# Biosynthesis of secondary metabolites - Rossellomorea sedimentorum (part 1 of 2)
KEGG pathway rsj01110
Organism: Rossellomorea sedimentorum (Prokaryotes > Bacteria > Bacilli > Rossellomorea)
Genes are placed on KEGG's reference pathway by orthology. The organism may not use every step.
Only part of this genome's gene assignments is listed here.
Class: Pathway map

Histidine biosynthesis, PRPP => histidine (module M00026, complete in this genome):
Step 1: 5-Phospho-alpha-D-ribose 1-diphosphate <=> 1-(5-Phospho-D-ribosyl)-ATP. 1-(5-Phospho-D-ribosyl)-ATP + Diphosphate <=> ATP + 5-Phospho-alpha-D-ribose 1-diphosphate (R01071, EC 2.4.2.17). Catalysed by ATP phosphoribosyltransferase: hisG (V1502_17945).
Step 2: 1-(5-Phospho-D-ribosyl)-ATP <=> Phosphoribosyl-AMP. 1-(5-Phospho-D-ribosyl)-ATP + H2O <=> Phosphoribosyl-AMP + Diphosphate (R04035, EC 3.6.1.31). Catalysed by phosphoribosyl-AMP cyclohydrolase / phosphoribosyl-ATP pyrophosphohydrolase: hisIE (V1502_17915).
Step 3: Phosphoribosyl-AMP <=> 5-(5-Phospho-D-ribosylaminoformimino)-1-(5-phosphoribosyl)-imidazole-4-carboxamide. Phosphoribosyl-AMP + H2O <=> 5-(5-Phospho-D-ribosylaminoformimino)-1-(5-phosphoribosyl)-imidazole-4-carboxamide (R04037, EC 3.5.4.19). Catalysed by phosphoribosyl-AMP cyclohydrolase / phosphoribosyl-ATP pyrophosphohydrolase: hisIE.
Step 4: 5-(5-Phospho-D-ribosylaminoformimino)-1-(5-phosphoribosyl)-imidazole-4-carboxamide <=> N-(5'-Phospho-D-1'-ribulosylformimino)-5-amino-1-(5''-phospho-D-ribosyl)-4-imidazolecarboxamide. Reaction R04640.
Step 5: N-(5'-Phospho-D-1'-ribulosylformimino)-5-amino-1-(5''-phospho-D-ribosyl)-4-imidazolecarboxamide <=> D-erythro-1-(Imidazol-4-yl)glycerol 3-phosphate. N-(5'-Phospho-D-1'-ribulosylformimino)-5-amino-1-(5''-phospho-D-ribosyl)-4-imidazolecarboxamide + L-Glutamine <=> D-erythro-1-(Imidazol-4-yl)glycerol 3-phosphate + 1-(5'-Phosphoribosyl)-5-amino-4-imidazolecarboxamide + L-Glutamate (R04558, EC 4.3.2.10). Catalysed by imidazole glycerol-phosphate synthase subunit HisF: hisF (V1502_17920); imidazole glycerol-phosphate synthase subunit HisH: hisH (V1502_17930).
Step 6: D-erythro-1-(Imidazol-4-yl)glycerol 3-phosphate <=> 3-(Imidazol-4-yl)-2-oxopropyl phosphate. Reaction R03457.
Step 7: 3-(Imidazol-4-yl)-2-oxopropyl phosphate <=> L-Histidinol phosphate. L-Histidinol phosphate + 2-Oxoglutarate <=> 3-(Imidazol-4-yl)-2-oxopropyl phosphate + L-Glutamate (R03243, EC 2.6.1.9). Catalysed by histidinol-phosphate aminotransferase: hisC (V1502_03860), hisC (V1502_13565).
Step 8: L-Histidinol phosphate <=> L-Histidinol. L-Histidinol phosphate + H2O <=> L-Histidinol + Orthophosphate (R03013, EC 3.1.3.15). Catalysed by histidinol-phosphatase (PHP family): hisJ (V1502_16125).
Step 9: L-Histidinol <=> L-Histidinal. L-Histidinol + NAD+ <=> L-Histidinal + NADH + H+ (R03012, EC 1.1.1.23). Catalysed by histidinol dehydrogenase: hisD (V1502_17940).
Step 10: L-Histidinal <=> L-Histidine. L-Histidinal + H2O + NAD+ <=> L-Histidine + NADH + H+ (R01163, EC 1.1.1.23). Catalysed by histidinol dehydrogenase: hisD.

Shikimate pathway, phosphoenolpyruvate + erythrose-4P => chorismate (module M00022, complete in this genome):
Step 1: Phosphoenolpyruvate + D-Erythrose 4-phosphate <=> 2-Dehydro-3-deoxy-D-arabino-heptonate 7-phosphate. Phosphoenolpyruvate + D-Erythrose 4-phosphate + H2O <=> 2-Dehydro-3-deoxy-D-arabino-heptonate 7-phosphate + Orthophosphate (R01826, EC 2.5.1.54). Catalysed by 3-deoxy-7-phosphoheptulonate synthase / chorismate mutase: V1502_10060.
Step 2: 2-Dehydro-3-deoxy-D-arabino-heptonate 7-phosphate <=> 3-Dehydroquinate. 2-Dehydro-3-deoxy-D-arabino-heptonate 7-phosphate <=> 3-Dehydroquinate + Orthophosphate (R03083, EC 4.2.3.4). Catalysed by 3-dehydroquinate synthase: aroB (V1502_13575).
Step 3: 3-Dehydroquinate <=> 3-Dehydroshikimate. 3-Dehydroquinate <=> 3-Dehydroshikimate + H2O (R03084, EC 4.2.1.10). Catalysed by 3-dehydroquinate dehydratase II: aroQ (V1502_14375).
Step 4: 3-Dehydroshikimate <=> Shikimate. Shikimate + NADP+ <=> 3-Dehydroshikimate + NADPH + H+ (R02413, EC 1.1.1.25). Catalysed by shikimate dehydrogenase: aroE (V1502_14995).
Step 5: Shikimate <=> Shikimate 3-phosphate. Reaction R02412.
Step 6: Shikimate 3-phosphate <=> 5-O-(1-Carboxyvinyl)-3-phosphoshikimate. Phosphoenolpyruvate + Shikimate 3-phosphate <=> Orthophosphate + 5-O-(1-Carboxyvinyl)-3-phosphoshikimate (R03460, EC 2.5.1.19). Catalysed by 3-phosphoshikimate 1-carboxyvinyltransferase: aroA (V1502_13555).
Step 7: 5-O-(1-Carboxyvinyl)-3-phosphoshikimate <=> Chorismate. 5-O-(1-Carboxyvinyl)-3-phosphoshikimate <=> Chorismate + Orthophosphate (R01714, EC 4.2.3.5). Catalysed by chorismate synthase: aroC (V1502_13580).

Glyoxylate cycle (module M00012, complete in this genome):
Step 1: Acetyl-CoA + Oxaloacetate <=> Citrate. Citrate + CoA <=> Acetyl-CoA + H2O + Oxaloacetate (R00351, EC 2.3.3.5). Catalysed by 2-methylcitrate synthase: citZ (V1502_15915).
Step 2: Citrate <=> cis-Aconitate. Citrate <=> cis-Aconitate + H2O (R01325, EC 4.2.1.3). Catalysed by aconitate hydratase A / 2-methylisocitrate dehydratase: acnA (V1502_09040).
Step 3: cis-Aconitate <=> Isocitrate. Isocitrate <=> cis-Aconitate + H2O (R01900, EC 4.2.1.3). Catalysed by aconitate hydratase A / 2-methylisocitrate dehydratase: acnA.
Step 4: Isocitrate <=> Glyoxylate. Isocitrate <=> Succinate + Glyoxylate (R00479, EC 4.1.3.1). Catalysed by isocitrate/methylisocitrate lyase: aceA (V1502_02290).
Step 5: Acetyl-CoA + Glyoxylate <=> (S)-Malate. (S)-Malate + CoA <=> Acetyl-CoA + H2O + Glyoxylate (R00472, EC 2.3.3.9). Catalysed by malate synthase: V1502_02285.
Step 6: (S)-Malate <=> Oxaloacetate. (S)-Malate + NAD+ <=> Oxaloacetate + NADH + H+ (R00342, EC 1.1.1.37). Catalysed by malate dehydrogenase: mdh (V1502_15905).

C5 isoprenoid biosynthesis, non-mevalonate pathway (module M00096, complete in this genome):
Step 1: D-Glyceraldehyde 3-phosphate + Pyruvate <=> 1-Deoxy-D-xylulose 5-phosphate. Pyruvate + D-Glyceraldehyde 3-phosphate <=> 1-Deoxy-D-xylulose 5-phosphate + CO2 (R05636, EC 2.2.1.7). Catalysed by 1-deoxy-D-xylulose-5-phosphate synthase: dxs (V1502_14275).
Step 2: 1-Deoxy-D-xylulose 5-phosphate <=> 2-C-Methyl-D-erythritol 4-phosphate. Reaction R05688.
Step 3: 2-C-Methyl-D-erythritol 4-phosphate <=> 4-(Cytidine 5'-diphospho)-2-C-methyl-D-erythritol. Reaction R05633.
Step 4: 4-(Cytidine 5'-diphospho)-2-C-methyl-D-erythritol <=> 2-Phospho-4-(cytidine 5'-diphospho)-2-C-methyl-D-erythritol. 4-(Cytidine 5'-diphospho)-2-C-methyl-D-erythritol + ATP <=> 2-Phospho-4-(cytidine 5'-diphospho)-2-C-methyl-D-erythritol + ADP (R05634, EC 2.7.1.148). Catalysed by 4-diphosphocytidyl-2-C-methyl-D-erythritol kinase: ispE (V1502_00295).
Step 5: 2-Phospho-4-(cytidine 5'-diphospho)-2-C-methyl-D-erythritol <=> 2-C-Methyl-D-erythritol 2,4-cyclodiphosphate. 2-Phospho-4-(cytidine 5'-diphospho)-2-C-methyl-D-erythritol <=> 2-C-Methyl-D-erythritol 2,4-cyclodiphosphate + CMP (R05637, EC 4.6.1.12). Catalysed by 2-C-methyl-D-erythritol 2,4-cyclodiphosphate synthase: ispF (V1502_00620).
Step 6: 2-C-Methyl-D-erythritol 2,4-cyclodiphosphate <=> 1-Hydroxy-2-methyl-2-butenyl 4-diphosphate. 2-C-Methyl-D-erythritol 2,4-cyclodiphosphate + 2 Reduced ferredoxin <=> 1-Hydroxy-2-methyl-2-butenyl 4-diphosphate + H2O + 2 Oxidized ferredoxin (R08689, EC 1.17.7.1). Catalysed by (E)-4-hydroxy-3-methylbut-2-enyl-diphosphate synthase: ispG (V1502_14665). Alternatively: 1-Hydroxy-2-methyl-2-butenyl 4-diphosphate + H2O + Oxidized flavodoxin <=> 2-C-Methyl-D-erythritol 2,4-cyclodiphosphate + Reduced flavodoxin (R10859, EC 1.17.7.3). Catalysed by (E)-4-hydroxy-3-methylbut-2-enyl-diphosphate synthase: ispG.
Step 7: 1-Hydroxy-2-methyl-2-butenyl 4-diphosphate <=> Isopentenyl diphosphate. Reaction R05884.
Step 8: Isopentenyl diphosphate <=> Dimethylallyl diphosphate (R01123, EC 5.3.3.2). Catalysed by isopentenyl-diphosphate Delta-isomerase: fni (V1502_17820).

Tryptophan biosynthesis, chorismate => tryptophan (module M00023, complete in this genome):
Step 1: Chorismate <=> Anthranilate. Chorismate + Ammonia <=> Anthranilate + Pyruvate + H2O (R00985, EC 4.1.3.27). Catalysed by anthranilate synthase component I: trpE (V1502_12490). Alternatively: Chorismate + L-Glutamine <=> Anthranilate + Pyruvate + L-Glutamate (R00986, EC 4.1.3.27). Catalysed by anthranilate synthase component I: trpE.
Step 2: Anthranilate <=> N-(5-Phospho-D-ribosyl)anthranilate. Reaction R01073.
Step 3: N-(5-Phospho-D-ribosyl)anthranilate <=> 1-(2-Carboxyphenylamino)-1-deoxy-D-ribulose 5-phosphate. Reaction R03509.
Step 4: 1-(2-Carboxyphenylamino)-1-deoxy-D-ribulose 5-phosphate <=> Indoleglycerol phosphate. Reaction R03508.
Step 5: Indoleglycerol phosphate <=> L-Tryptophan. L-Serine + Indoleglycerol phosphate <=> L-Tryptophan + D-Glyceraldehyde 3-phosphate + H2O (R02722, EC 4.2.1.20). Catalysed by tryptophan synthase alpha chain: trpA (V1502_12460).

C10-C20 isoprenoid biosynthesis, bacteria (module M00364, complete in this genome):
Step 1: Dimethylallyl diphosphate + Isopentenyl diphosphate <=> Geranyl diphosphate. Dimethylallyl diphosphate + Isopentenyl diphosphate <=> Diphosphate + Geranyl diphosphate (R01658, EC 2.5.1.1). Catalysed by geranylgeranyl diphosphate synthase, type II: V1502_14285.
Step 2: Geranyl diphosphate + Isopentenyl diphosphate <=> trans,trans-Farnesyl diphosphate. Geranyl diphosphate + Isopentenyl diphosphate <=> Diphosphate + trans,trans-Farnesyl diphosphate (R02003, EC 2.5.1.10). Catalysed by geranylgeranyl diphosphate synthase, type II: V1502_14285.
Step 3: trans,trans-Farnesyl diphosphate + Isopentenyl diphosphate <=> Geranylgeranyl diphosphate. trans,trans-Farnesyl diphosphate + Isopentenyl diphosphate <=> Diphosphate + Geranylgeranyl diphosphate (R02061, EC 2.5.1.29). Catalysed by geranylgeranyl diphosphate synthase, type II: V1502_14285.

dTDP-L-Rha biosynthesis, Glc-1P => dTDP-L-Rha (module M00793, complete in this genome):
Step 1: D-Glucose 1-phosphate <=> dTDP-glucose. Reaction R02328.
Step 2: dTDP-glucose <=> dTDP-4-oxo-6-deoxy-D-glucose. dTDP-glucose <=> dTDP-4-oxo-6-deoxy-D-glucose + H2O (R06513, EC 4.2.1.46). Catalysed by dTDP-glucose 4,6-dehydratase: rfbB (V1502_18860).
Step 3: dTDP-4-oxo-6-deoxy-D-glucose <=> dTDP-4-dehydro-beta-L-rhamnose (R06514, EC 5.1.3.13). Catalysed by dTDP-4-dehydrorhamnose 3,5-epimerase: rfbC (V1502_18870).
Step 4: dTDP-4-dehydro-beta-L-rhamnose <=> dTDP-L-rhamnose. dTDP-L-rhamnose + NADP+ <=> dTDP-4-dehydro-beta-L-rhamnose + NADPH + H+ (R02777, EC 1.1.1.133). Catalysed by dTDP-4-dehydrorhamnose reductase: rfbD (V1502_18865).

Cysteine biosynthesis, serine => cysteine (module M00021, complete in this genome):
Step 1: L-Serine <=> O-Acetyl-L-serine. L-Serine + Acetyl-CoA <=> O-Acetyl-L-serine + CoA (R00586, EC 2.3.1.30). Catalysed by serine O-acetyltransferase: cysE (V1502_00630).
Step 2: O-Acetyl-L-serine + Hydrogen sulfide <=> L-Cysteine. O-Acetyl-L-serine + Hydrogen sulfide <=> L-Cysteine + Acetate (R00897, EC 2.5.1.47). Catalysed by cysteine synthase: cysK (V1502_00460), cysK (V1502_16370).

Lysine biosynthesis, DAP aminotransferase pathway, aspartate => lysine (module M00527, partly present):
Step 1: L-Aspartate <=> 4-Phospho-L-aspartate. Reaction R00480.
Step 2: 4-Phospho-L-aspartate <=> L-Aspartate 4-semialdehyde. L-Aspartate 4-semialdehyde + Orthophosphate + NADP+ <=> 4-Phospho-L-aspartate + NADPH + H+ (R02291, EC 1.2.1.11). Catalysed by aspartate-semialdehyde dehydrogenase: asd (V1502_07560).
Step 3: L-Aspartate 4-semialdehyde <=> (2S,4S)-4-Hydroxy-2,3,4,5-tetrahydrodipicolinate. L-Aspartate 4-semialdehyde + Pyruvate <=> (2S,4S)-4-Hydroxy-2,3,4,5-tetrahydrodipicolinate + H2O (R10147, EC 4.3.3.7). Catalysed by 4-hydroxy-tetrahydrodipicolinate synthase: dapA (V1502_07570).
Step 4: (2S,4S)-4-Hydroxy-2,3,4,5-tetrahydrodipicolinate <=> 2,3,4,5-Tetrahydrodipicolinate. 2,3,4,5-Tetrahydrodipicolinate + NAD+ + H2O <=> (2S,4S)-4-Hydroxy-2,3,4,5-tetrahydrodipicolinate + NADH + H+ (R04198, EC 1.17.1.8). Catalysed by 4-hydroxy-tetrahydrodipicolinate reductase: dapB (V1502_13490). Alternatively: 2,3,4,5-Tetrahydrodipicolinate + NADP+ + H2O <=> (2S,4S)-4-Hydroxy-2,3,4,5-tetrahydrodipicolinate + NADPH + H+ (R04199, EC 1.17.1.8). Catalysed by 4-hydroxy-tetrahydrodipicolinate reductase: dapB.
Step 5: 2,3,4,5-Tetrahydrodipicolinate <=> LL-2,6-Diaminoheptanedioate. Reaction R07613.
Step 6: LL-2,6-Diaminoheptanedioate <=> meso-2,6-Diaminoheptanedioate (R02735, EC 5.1.1.7). Catalysed by diaminopimelate epimerase: dapF (V1502_12745).
Step 7: meso-2,6-Diaminoheptanedioate <=> L-Lysine. meso-2,6-Diaminoheptanedioate <=> L-Lysine + CO2 (R00451, EC 4.1.1.20). Catalysed by diaminopimelate decarboxylase: lysA (V1502_13890).

Heme biosynthesis, plants and bacteria, glutamate => heme (module M00121, partly present):
Step 1: L-Glutamate <=> L-Glutamyl-tRNA(Glu). Reaction R05578.
Step 2: L-Glutamyl-tRNA(Glu) <=> (S)-4-Amino-5-oxopentanoate. L-Glutamyl-tRNA(Glu) + NADPH + H+ <=> (S)-4-Amino-5-oxopentanoate + tRNA(Glu) + NADP+ (R04109, EC 1.2.1.70). Catalysed by glutamyl-tRNA reductase: hemA (V1502_15550).
Step 3: (S)-4-Amino-5-oxopentanoate <=> 5-Aminolevulinate. Reaction R02272.
Step 4: 5-Aminolevulinate <=> Porphobilinogen. 2 5-Aminolevulinate <=> Porphobilinogen + 2 H2O (R00036, EC 4.2.1.24). Catalysed by porphobilinogen synthase: hemB (V1502_15530).
Step 5: Porphobilinogen <=> Hydroxymethylbilane. 4 Porphobilinogen + H2O <=> Hydroxymethylbilane + 4 Ammonia (R00084, EC 2.5.1.61). Catalysed by hydroxymethylbilane synthase: hemC (V1502_15540).
Step 6: Hydroxymethylbilane <=> Uroporphyrinogen III. Reaction R03165.
Step 7: Uroporphyrinogen III <=> Coproporphyrinogen III. Uroporphyrinogen III <=> Coproporphyrinogen III + 4 CO2 (R03197, EC 4.1.1.37). Catalysed by uroporphyrinogen decarboxylase: hemE (V1502_05425).
Step 8: Coproporphyrinogen III <=> Protoporphyrinogen IX. Reaction R03220 or R06895.
Step 9: Protoporphyrinogen IX <=> Protoporphyrin. Protoporphyrinogen IX + 3 Oxygen <=> Protoporphyrin + 3 Hydrogen peroxide (R03222, EC 1.3.3.4). Catalysed by protoporphyrinogen/coproporphyrinogen III oxidase: hemY (V1502_05435).
Step 10: Protoporphyrin <=> Heme. Protoporphyrin + Fe2+ <=> Heme + 2 H+ (R00310, EC 4.98.1.1). Catalysed by protoporphyrin/coproporphyrin ferrochelatase: hemH (V1502_05430).

Phenylalanine biosynthesis, chorismate => phenylpyruvate => phenylalanine (module M00024, partly present):
Step 1: Chorismate <=> Prephenate (R01715, EC 5.4.99.5). Catalysed by chorismate mutase: aroH (V1502_13570); 3-deoxy-7-phosphoheptulonate synthase / chorismate mutase: V1502_10060.
Step 2: Prephenate <=> Phenylpyruvate. Prephenate <=> Phenylpyruvate + H2O + CO2 (R01373, EC 4.2.1.51). Catalysed by prephenate dehydratase: pheA (V1502_16020).
Step 3: Phenylpyruvate <=> L-Phenylalanine. L-Phenylalanine + 2-Oxoglutarate <=> Phenylpyruvate + L-Glutamate (R00694, EC 2.6.1.1, 2.6.1.9). Catalysed by aspartate aminotransferase: V1502_13420; histidinol-phosphate aminotransferase: hisC.

Pantothenate biosynthesis, valine/L-aspartate => pantothenate (module M00119, partly present):
Step 1: L-Valine <=> 3-Methyl-2-oxobutanoic acid. Reaction R01214.
Step 2: 3-Methyl-2-oxobutanoic acid <=> 2-Dehydropantoate. 5,10-Methylenetetrahydrofolate + 3-Methyl-2-oxobutanoic acid + H2O <=> Tetrahydrofolate + 2-Dehydropantoate (R01226, EC 2.1.2.11). Catalysed by 3-methyl-2-oxobutanoate hydroxymethyltransferase: panB (V1502_13460).
Step 3: 2-Dehydropantoate <=> (R)-Pantoate. Reaction R02472.
Step 4: New starting compound: L-Aspartate <=> beta-Alanine. L-Aspartate <=> beta-Alanine + CO2 (R00489, EC 4.1.1.11). Catalysed by aspartate 1-decarboxylase: panD (V1502_13450).
Step 5: (R)-Pantoate + beta-Alanine <=> Pantothenate. ATP + (R)-Pantoate + beta-Alanine <=> AMP + Diphosphate + Pantothenate (R02473, EC 6.3.2.1). Catalysed by pantoate--beta-alanine ligase: panC (V1502_13455).

Trehalose biosynthesis, D-glucose-1P => trehalose (module M00565, partly present):
Step 1: D-Glucose 1-phosphate <=> ADP-glucose. ATP + D-Glucose 1-phosphate <=> Diphosphate + ADP-glucose (R00948, EC 2.7.7.27). Catalysed by glucose-1-phosphate adenylyltransferase: V1502_16725.
Step 2: ADP-glucose <=> Amylose. ADP-glucose + Amylose <=> ADP + Amylose (R02421, EC 2.4.1.21). Catalysed by starch synthase: glgA (V1502_16715).
Step 3: Amylose <=> Starch (R02110, EC 2.4.1.18). Catalysed by 1,4-alpha-glucan branching enzyme: glgB (V1502_16730).
Step 4: Starch <=> Maltodextrin. Reaction R11261.
Step 5: Maltodextrin <=> 1-alpha-D-[(1->4)-alpha-D-Glucosyl](n-1)-alpha-D-glucopyranoside. Reaction R01824.
Step 6: 1-alpha-D-[(1->4)-alpha-D-Glucosyl](n-1)-alpha-D-glucopyranoside <=> alpha,alpha-Trehalose. Reaction R11256.

Further reactions:
  Acetyl-CoA <=> Acetoacetyl-CoA. 2 Acetyl-CoA <=> CoA + Acetoacetyl-CoA (R00238, EC 2.3.1.9). Catalysed by acetyl-CoA C-acetyltransferase: V1502_05580.
  Isochorismate <=> 2-Succinyl-5-enolpyruvyl-6-hydroxy-3-cyclohexene-1-carboxylate. Isochorismate + 2-Oxoglutarate <=> 2-Succinyl-5-enolpyruvyl-6-hydroxy-3-cyclohexene-1-carboxylate + CO2 (R08165, EC 2.2.1.9). Catalysed by 2-succinyl-5-enolpyruvyl-6-hydroxy-3-cyclohexene-1-carboxylate synthase: menD (V1502_16690).
  (1R,6R)-6-Hydroxy-2-succinylcyclohexa-2,4-diene-1-carboxylate <=> 2-Succinylbenzoate. 2-Succinylbenzoate + H2O <=> (1R,6R)-6-Hydroxy-2-succinylcyclohexa-2,4-diene-1-carboxylate (R04031, EC 4.2.1.113). Catalysed by o-succinylbenzoate synthase: menC (V1502_16670).
  2-Succinylbenzoyl-CoA <=> 1,4-Dihydroxy-2-naphthoyl-CoA. 2-Succinylbenzoyl-CoA <=> 1,4-Dihydroxy-2-naphthoyl-CoA + H2O (R07263, EC 4.1.3.36). Catalysed by naphthoate synthase: menB (V1502_16680).
  2-Phosphoglycolate <=> Glycolate. 2-Phosphoglycolate + H2O <=> Glycolate + Orthophosphate (R01334, EC 3.1.3.18). Catalysed by phosphoglycolate phosphatase: V1502_14170.
  Glycine <=> L-Serine. 5,10-Methylenetetrahydrofolate + Glycine + H2O <=> Tetrahydrofolate + L-Serine (R00945, EC 2.1.2.1). Catalysed by glycine hydroxymethyltransferase: glyA (V1502_19500).
  Glycine <=> Ammonia. Glycine + Tetrahydrofolate + NAD+ <=> 5,10-Methylenetetrahydrofolate + Ammonia + CO2 + NADH + H+ (R01221, EC 1.4.1.27). Catalysed by glycine cleavage system P protein (glycine dehydrogenase) subunit 1: gcvPA (V1502_14415); dihydrolipoyl dehydrogenase: V1502_03850; glycine cleavage system T protein (aminomethyltransferase): gcvT (V1502_14420); glycine cleavage system H protein: gcvH (V1502_17550).
  2,5-Diamino-6-(5-phospho-D-ribosylamino)pyrimidin-4(3H)-one <=> 5-Amino-6-(5'-phosphoribosylamino)uracil. 2,5-Diamino-6-(5-phospho-D-ribosylamino)pyrimidin-4(3H)-one + H2O <=> 5-Amino-6-(5'-phosphoribosylamino)uracil + Ammonia (R03459, EC 3.5.4.26). Catalysed by diaminohydroxyphosphoribosylaminopyrimidine deaminase / 5-amino-6-(5-phosphoribosylamino)uracil reductase: ribD (V1502_12780).
  5-Amino-6-(5'-phosphoribosylamino)uracil <=> 5-Amino-6-(5'-phospho-D-ribitylamino)uracil. 5-Amino-6-(5'-phospho-D-ribitylamino)uracil + NADP+ <=> 5-Amino-6-(5'-phosphoribosylamino)uracil + NADPH + H+ (R03458, EC 1.1.1.193). Catalysed by diaminohydroxyphosphoribosylaminopyrimidine deaminase / 5-amino-6-(5-phosphoribosylamino)uracil reductase: ribD.
  5-Amino-6-(1-D-ribitylamino)uracil + L-3,4-Dihydroxybutan-2-one 4-phosphate <=> 6,7-Dimethyl-8-(D-ribityl)lumazine. 5-Amino-6-(1-D-ribitylamino)uracil + L-3,4-Dihydroxybutan-2-one 4-phosphate <=> 6,7-Dimethyl-8-(D-ribityl)lumazine + 2 H2O + Orthophosphate (R04457, EC 2.5.1.78). Catalysed by 6,7-dimethyl-8-ribityllumazine synthase: ribE (V1502_12765).
  6,7-Dimethyl-8-(D-ribityl)lumazine <=> Riboflavin. 2 6,7-Dimethyl-8-(D-ribityl)lumazine <=> Riboflavin + 5-Amino-6-(1-D-ribitylamino)uracil (R00066, EC 2.5.1.9). Catalysed by riboflavin synthase: ribE (V1502_12775).
  Anthraniloyl-CoA <=> 2-Methylquinolin-4-ol. Anthraniloyl-CoA + 2 Malonyl-CoA <=> 2-Methylquinolin-4-ol + 3 CO2 + 3 CoA (R12049, EC 2.3.1.-). Catalysed by acyl carrier protein: acpP (V1502_07135).
  Indoleglycerol phosphate <=> Indole. Indoleglycerol phosphate <=> Indole + D-Glyceraldehyde 3-phosphate (R02340, EC 4.2.1.20). Catalysed by tryptophan synthase alpha chain: trpA.
